modelSCE_Insulin (edkerk/pcSecYeastSpecies): Reactions with no subsystem (part 73 of 132)
Organism: Saccharomyces cerevisiae S288C
21258 reactions and 874 genes.

14295. YBR208C Misfolding (YBR208C_misfold_c)
   YBR208C_folding → YBR208C_misfolding  (cytoplasm)

14296. YBR208C Misfolding (YBR208C_degradation_misfolding_c)
   YBR208C_misfolding → YBR208C_subunit  (cytoplasm)

14297. r_YBR208C_subunit_degradation
   2385 H2O + 2385 ATP + YBR208C_subunit → 2385 H+ + 2385 phosphate + 127 L-glutamate + 27 L-methionine + 127 L-alanine + 60 L-glutamine + 2385 ADP + 97 L-aspartate + 144 L-glycine + 74 L-arginine + 82 L-asparagine + 144 L-serine + 31 L-cysteine + 23 L-histidine + 127 L-isoleucine + 102 L-proline + 95 L-threonine + 22 L-tryptophan + 65 L-tyrosine + 156 L-leucine + 117 L-lysine + 72 L-phenylalanine + 144 L-valine  (cytoplasm)

14298. YBR213W folding into c (YBR213W_folding_c)
   YBR213W_peptide → YBR213W_folding  (cytoplasm)

14299. YBR213W Misfolding (YBR213W_misfold_c)
   YBR213W_folding → YBR213W_misfolding  (cytoplasm)

14300. YBR213W Misfolding (YBR213W_degradation_misfolding_c)
   YBR213W_misfolding → YBR213W_subunit  (cytoplasm)

14301. r_YBR213W_subunit_degradation
   356 H2O + 356 ATP + YBR213W_subunit → 356 H+ + 356 phosphate + 17 L-glutamate + 6 L-methionine + 11 L-alanine + 12 L-glutamine + 356 ADP + 26 L-aspartate + 15 L-glycine + 19 L-arginine + 11 L-asparagine + 11 L-serine + 8 L-cysteine + 6 L-histidine + 20 L-isoleucine + 13 L-proline + 8 L-threonine + 3 L-tryptophan + 10 L-tyrosine + 35 L-leucine + 20 L-lysine + 13 L-phenylalanine + 11 L-valine  (cytoplasm)

14302. YBR218C folding into c (YBR218C_folding_c)
   YBR218C_peptide → YBR218C_folding  (cytoplasm)

14303. YBR218C Misfolding (YBR218C_misfold_c)
   YBR218C_folding → YBR218C_misfolding  (cytoplasm)

14304. YBR218C Misfolding (YBR218C_degradation_misfolding_c)
   YBR218C_misfolding → YBR218C_subunit  (cytoplasm)

14305. r_YBR218C_subunit_degradation
   1534 H2O + 1534 ATP + YBR218C_subunit → 1534 H+ + 1534 phosphate + 75 L-glutamate + 26 L-methionine + 102 L-alanine + 48 L-glutamine + 1534 ADP + 75 L-aspartate + 90 L-glycine + 65 L-arginine + 46 L-asparagine + 65 L-serine + 12 L-cysteine + 30 L-histidine + 73 L-isoleucine + 55 L-proline + 62 L-threonine + 8 L-tryptophan + 32 L-tyrosine + 109 L-leucine + 69 L-lysine + 43 L-phenylalanine + 96 L-valine  (cytoplasm)

14306. YBR222C folding into c (YBR222C_folding_c)
   YBR222C_peptide → YBR222C_folding  (cytoplasm)

14307. YBR222C Misfolding (YBR222C_misfold_c)
   YBR222C_folding → YBR222C_misfolding  (cytoplasm)

14308. YBR222C Misfolding (YBR222C_degradation_misfolding_c)
   YBR222C_misfolding → YBR222C_subunit  (cytoplasm)

14309. r_YBR222C_subunit_degradation
   705 H2O + 705 ATP + YBR222C_subunit → 705 H+ + 705 phosphate + 25 L-glutamate + 15 L-methionine + 35 L-alanine + 13 L-glutamine + 705 ADP + 24 L-aspartate + 32 L-glycine + 22 L-arginine + 35 L-asparagine + 36 L-serine + 5 L-cysteine + 12 L-histidine + 29 L-isoleucine + 35 L-proline + 41 L-threonine + 2 L-tryptophan + 18 L-tyrosine + 43 L-leucine + 40 L-lysine + 35 L-phenylalanine + 47 L-valine  (cytoplasm)

14310. YBR229C signal peptide recognition (YBR229C_co_translation_TC_sec_SRPC_complex)
   YBR229C_peptide → YBR229C_translocate_1  (cytoplasm)

14311. YBR229C signal peptide recognition (YBR229C_co_translation_TC_sec_SRC_complex)
   YBR229C_translocate_1 → YBR229C_translocate_2  (cytoplasm)

14312. Biding of YBR229C-SRPC-SRC to the translocator SEC61C SRCPC and SRC dissociation (YBR229C_co_translation_TC_sec_SEC61C_complex)
   2 H2O + 2 GTP + YBR229C_translocate_2 → H+ + 2 phosphate + 2 GDP + YBR229C_translocate_3  (cytoplasm)

14313. Biding of YBR229C-SRPC-SRC to the translocator SEC61C alternative SRCPC and SRC dissociation (YBR229C_co_translation_TC_sec_SSH1C_complex)
   2 H2O + 2 GTP + YBR229C_translocate_2 → H+ + 2 phosphate + 2 GDP + YBR229C_translocate_3  (cytoplasm)

14314. YBR235W_Post_translation_PSTA_sec_RAC_complex
   YBR235W_peptide → YBR235W_translocate_1  (cytoplasm)

14315. YBR235W_Post_translation_PSTA_sec_Ssa1_Ydj1_Snl1_complex
   H2O + ATP + YBR235W_translocate_1 → H+ + phosphate + ADP + YBR235W_translocate_2  (cytoplasm)

14316. YBR235W_Post_translation_PSTA_sec_SEC61SEC63C_complex
   YBR235W_translocate_2 → YBR235W_translocate_3  (cytoplasm)

14317. YBR241C signal peptide recognition (YBR241C_co_translation_TC_sec_SRPC_complex)
   YBR241C_peptide → YBR241C_translocate_1  (cytoplasm)

14318. YBR241C signal peptide recognition (YBR241C_co_translation_TC_sec_SRC_complex)
   YBR241C_translocate_1 → YBR241C_translocate_2  (cytoplasm)

14319. Biding of YBR241C-SRPC-SRC to the translocator SEC61C SRCPC and SRC dissociation (YBR241C_co_translation_TC_sec_SEC61C_complex)
   2 H2O + 2 GTP + YBR241C_translocate_2 → H+ + 2 phosphate + 2 GDP + YBR241C_translocate_3  (cytoplasm)

14320. Biding of YBR241C-SRPC-SRC to the translocator SEC61C alternative SRCPC and SRC dissociation (YBR241C_co_translation_TC_sec_SSH1C_complex)
   2 H2O + 2 GTP + YBR241C_translocate_2 → H+ + 2 phosphate + 2 GDP + YBR241C_translocate_3  (cytoplasm)

14321. YBR243C signal peptide recognition (YBR243C_co_translation_TC_sec_SRPC_complex)
   YBR243C_peptide → YBR243C_translocate_1  (cytoplasm)

14322. YBR243C signal peptide recognition (YBR243C_co_translation_TC_sec_SRC_complex)
   YBR243C_translocate_1 → YBR243C_translocate_2  (cytoplasm)

14323. Biding of YBR243C-SRPC-SRC to the translocator SEC61C SRCPC and SRC dissociation (YBR243C_co_translation_TC_sec_SEC61C_complex)
   2 H2O + 2 GTP + YBR243C_translocate_2 → H+ + 2 phosphate + 2 GDP + YBR243C_translocate_3  (cytoplasm)

14324. Biding of YBR243C-SRPC-SRC to the translocator SEC61C alternative SRCPC and SRC dissociation (YBR243C_co_translation_TC_sec_SSH1C_complex)
   2 H2O + 2 GTP + YBR243C_translocate_2 → H+ + 2 phosphate + 2 GDP + YBR243C_translocate_3  (cytoplasm)

14325. YBR248C folding into c (YBR248C_folding_c)
   YBR248C_peptide → YBR248C_folding  (cytoplasm)

14326. YBR248C Misfolding (YBR248C_misfold_c)
   YBR248C_folding → YBR248C_misfolding  (cytoplasm)

14327. YBR248C Misfolding (YBR248C_degradation_misfolding_c)
   YBR248C_misfolding → YBR248C_subunit  (cytoplasm)

14328. r_YBR248C_subunit_degradation
   717 H2O + 717 ATP + YBR248C_subunit → 717 H+ + 717 phosphate + 43 L-glutamate + 7 L-methionine + 37 L-alanine + 16 L-glutamine + 717 ADP + 34 L-aspartate + 50 L-glycine + 20 L-arginine + 30 L-asparagine + 34 L-serine + 9 L-cysteine + 9 L-histidine + 33 L-isoleucine + 25 L-proline + 22 L-threonine + 4 L-tryptophan + 25 L-tyrosine + 44 L-leucine + 43 L-lysine + 24 L-phenylalanine + 44 L-valine  (cytoplasm)

14329. YBR256C folding into c (YBR256C_folding_c)
   YBR256C_peptide → YBR256C_folding  (cytoplasm)

14330. YBR256C Misfolding (YBR256C_misfold_c)
   YBR256C_folding → YBR256C_misfolding  (cytoplasm)

14331. YBR256C Misfolding (YBR256C_degradation_misfolding_c)
   YBR256C_misfolding → YBR256C_subunit  (cytoplasm)

14332. r_YBR256C_subunit_degradation
   309 H2O + 309 ATP + YBR256C_subunit → 309 H+ + 309 phosphate + 15 L-glutamate + 6 L-methionine + 6 L-alanine + 11 L-glutamine + 309 ADP + 14 L-aspartate + 22 L-glycine + 7 L-arginine + 17 L-asparagine + 18 L-serine + 4 L-cysteine + 4 L-histidine + 28 L-isoleucine + 5 L-proline + 16 L-threonine + L-tryptophan + 6 L-tyrosine + 14 L-leucine + 14 L-lysine + 9 L-phenylalanine + 22 L-valine  (cytoplasm)

14333. YBR265W_Post_translation_PSTA_sec_RAC_complex
   YBR265W_peptide → YBR265W_translocate_1  (cytoplasm)

14334. YBR265W_Post_translation_PSTA_sec_Ssa1_Ydj1_Snl1_complex
   H2O + ATP + YBR265W_translocate_1 → H+ + phosphate + ADP + YBR265W_translocate_2  (cytoplasm)

14335. YBR265W_Post_translation_PSTA_sec_SEC61SEC63C_complex
   YBR265W_translocate_2 → YBR265W_translocate_3  (cytoplasm)

14336. YBR281C folding into c (YBR281C_folding_c)
   YBR281C_peptide → YBR281C_folding  (cytoplasm)

14337. YBR281C Misfolding (YBR281C_misfold_c)
   YBR281C_folding → YBR281C_misfolding  (cytoplasm)

14338. YBR281C Misfolding (YBR281C_degradation_misfolding_c)
   YBR281C_misfolding → YBR281C_subunit  (cytoplasm)

14339. r_YBR281C_subunit_degradation
   1141 H2O + 1141 ATP + YBR281C_subunit → 1141 H+ + 1141 phosphate + 54 L-glutamate + 9 L-methionine + 36 L-alanine + 41 L-glutamine + 1141 ADP + 47 L-aspartate + 57 L-glycine + 25 L-arginine + 57 L-asparagine + 93 L-serine + 11 L-cysteine + 20 L-histidine + 73 L-isoleucine + 29 L-proline + 53 L-threonine + 16 L-tryptophan + 27 L-tyrosine + 92 L-leucine + 51 L-lysine + 35 L-phenylalanine + 53 L-valine  (cytoplasm)

14340. YBR293W signal peptide recognition (YBR293W_co_translation_TC_sec_SRPC_complex)
   YBR293W_peptide → YBR293W_translocate_1  (cytoplasm)

14341. YBR293W signal peptide recognition (YBR293W_co_translation_TC_sec_SRC_complex)
   YBR293W_translocate_1 → YBR293W_translocate_2  (cytoplasm)

14342. Biding of YBR293W-SRPC-SRC to the translocator SEC61C SRCPC and SRC dissociation (YBR293W_co_translation_TC_sec_SEC61C_complex)
   2 H2O + 2 GTP + YBR293W_translocate_2 → H+ + 2 phosphate + 2 GDP + YBR293W_translocate_3  (cytoplasm)

14343. Biding of YBR293W-SRPC-SRC to the translocator SEC61C alternative SRCPC and SRC dissociation (YBR293W_co_translation_TC_sec_SSH1C_complex)
   2 H2O + 2 GTP + YBR293W_translocate_2 → H+ + 2 phosphate + 2 GDP + YBR293W_translocate_3  (cytoplasm)

14344. YBR294W_Post_translation_PSTA_sec_RAC_complex
   YBR294W_peptide → YBR294W_translocate_1  (cytoplasm)

14345. YBR294W_Post_translation_PSTA_sec_Ssa1_Ydj1_Snl1_complex
   H2O + ATP + YBR294W_translocate_1 → H+ + phosphate + ADP + YBR294W_translocate_2  (cytoplasm)

14346. YBR294W_Post_translation_PSTA_sec_SEC61SEC63C_complex
   YBR294W_translocate_2 → YBR294W_translocate_3  (cytoplasm)

14347. YBR295W_Post_translation_PSTA_sec_RAC_complex
   YBR295W_peptide → YBR295W_translocate_1  (cytoplasm)

14348. YBR295W_Post_translation_PSTA_sec_Ssa1_Ydj1_Snl1_complex
   H2O + ATP + YBR295W_translocate_1 → H+ + phosphate + ADP + YBR295W_translocate_2  (cytoplasm)

14349. YBR295W_Post_translation_PSTA_sec_SEC61SEC63C_complex
   YBR295W_translocate_2 → YBR295W_translocate_3  (cytoplasm)

14350. YBR296C signal peptide recognition (YBR296C_co_translation_TC_sec_SRPC_complex)
   YBR296C_peptide → YBR296C_translocate_1  (cytoplasm)

14351. YBR296C signal peptide recognition (YBR296C_co_translation_TC_sec_SRC_complex)
   YBR296C_translocate_1 → YBR296C_translocate_2  (cytoplasm)

14352. Biding of YBR296C-SRPC-SRC to the translocator SEC61C SRCPC and SRC dissociation (YBR296C_co_translation_TC_sec_SEC61C_complex)
   2 H2O + 2 GTP + YBR296C_translocate_2 → H+ + 2 phosphate + 2 GDP + YBR296C_translocate_3  (cytoplasm)

14353. Biding of YBR296C-SRPC-SRC to the translocator SEC61C alternative SRCPC and SRC dissociation (YBR296C_co_translation_TC_sec_SSH1C_complex)
   2 H2O + 2 GTP + YBR296C_translocate_2 → H+ + 2 phosphate + 2 GDP + YBR296C_translocate_3  (cytoplasm)

14354. YBR298C_Post_translation_PSTA_sec_RAC_complex
   YBR298C_peptide → YBR298C_translocate_1  (cytoplasm)

14355. YBR298C_Post_translation_PSTA_sec_Ssa1_Ydj1_Snl1_complex
   H2O + ATP + YBR298C_translocate_1 → H+ + phosphate + ADP + YBR298C_translocate_2  (cytoplasm)

14356. YBR298C_Post_translation_PSTA_sec_SEC61SEC63C_complex
   YBR298C_translocate_2 → YBR298C_translocate_3  (cytoplasm)

14357. YBR299W_Post_translation_PSTA_sec_RAC_complex
   YBR299W_peptide → YBR299W_translocate_1  (cytoplasm)

14358. YBR299W_Post_translation_PSTA_sec_Ssa1_Ydj1_Snl1_complex
   H2O + ATP + YBR299W_translocate_1 → H+ + phosphate + ADP + YBR299W_translocate_2  (cytoplasm)

14359. YBR299W_Post_translation_PSTA_sec_SEC61SEC63C_complex
   YBR299W_translocate_2 → YBR299W_translocate_3  (cytoplasm)

14360. YCL005W_A signal peptide recognition (YCL005W_A_co_translation_TC_sec_SRPC_complex)
   YCL005W_A_peptide → YCL005W_A_translocate_1  (cytoplasm)

14361. YCL005W_A signal peptide recognition (YCL005W_A_co_translation_TC_sec_SRC_complex)
   YCL005W_A_translocate_1 → YCL005W_A_translocate_2  (cytoplasm)

14362. Biding of YCL005W_A-SRPC-SRC to the translocator SEC61C SRCPC and SRC dissociation (YCL005W_A_co_translation_TC_sec_SEC61C_complex)
   2 H2O + 2 GTP + YCL005W_A_translocate_2 → H+ + 2 phosphate + 2 GDP + YCL005W_A_translocate_3  (cytoplasm)

14363. Biding of YCL005W_A-SRPC-SRC to the translocator SEC61C alternative SRCPC and SRC dissociation (YCL005W_A_co_translation_TC_sec_SSH1C_complex)
   2 H2O + 2 GTP + YCL005W_A_translocate_2 → H+ + 2 phosphate + 2 GDP + YCL005W_A_translocate_3  (cytoplasm)

14364. YCL018W folding into c (YCL018W_folding_c)
   YCL018W_peptide → YCL018W_folding  (cytoplasm)

14365. YCL018W Misfolding (YCL018W_misfold_c)
   YCL018W_folding → YCL018W_misfolding  (cytoplasm)

14366. YCL018W Misfolding (YCL018W_degradation_misfolding_c)
   YCL018W_misfolding → YCL018W_subunit  (cytoplasm)

14367. r_YCL018W_subunit_degradation
   473 H2O + 473 ATP + YCL018W_subunit → 473 H+ + 473 phosphate + 23 L-glutamate + 8 L-methionine + 37 L-alanine + 9 L-glutamine + 473 ADP + 23 L-aspartate + 29 L-glycine + 11 L-arginine + 14 L-asparagine + 25 L-serine + 2 L-cysteine + 6 L-histidine + 25 L-isoleucine + 23 L-proline + 16 L-threonine + 4 L-tryptophan + 4 L-tyrosine + 40 L-leucine + 28 L-lysine + 10 L-phenylalanine + 28 L-valine  (cytoplasm)

14368. YCL025C_Post_translation_PSTA_sec_RAC_complex
   YCL025C_peptide → YCL025C_translocate_1  (cytoplasm)

14369. YCL025C_Post_translation_PSTA_sec_Ssa1_Ydj1_Snl1_complex
   H2O + ATP + YCL025C_translocate_1 → H+ + phosphate + ADP + YCL025C_translocate_2  (cytoplasm)

14370. YCL025C_Post_translation_PSTA_sec_SEC61SEC63C_complex
   YCL025C_translocate_2 → YCL025C_translocate_3  (cytoplasm)

14371. YCL030C folding into c (YCL030C_folding_c)
   YCL030C_peptide → YCL030C_folding  (cytoplasm)

14372. YCL030C Misfolding (YCL030C_misfold_c)
   YCL030C_folding → YCL030C_misfolding  (cytoplasm)

14373. YCL030C Misfolding (YCL030C_degradation_misfolding_c)
   YCL030C_misfolding → YCL030C_subunit  (cytoplasm)

14374. r_YCL030C_subunit_degradation
   1038 H2O + 1038 ATP + YCL030C_subunit → 1038 H+ + 1038 phosphate + 67 L-glutamate + 15 L-methionine + 65 L-alanine + 36 L-glutamine + 1038 ADP + 45 L-aspartate + 52 L-glycine + 24 L-arginine + 34 L-asparagine + 57 L-serine + 11 L-cysteine + 13 L-histidine + 44 L-isoleucine + 35 L-proline + 33 L-threonine + 3 L-tryptophan + 22 L-tyrosine + 82 L-leucine + 63 L-lysine + 27 L-phenylalanine + 72 L-valine  (cytoplasm)

14375. YCL035C_Post_translation_PSTA_sec_RAC_complex
   YCL035C_peptide → YCL035C_translocate_1  (cytoplasm)

14376. YCL035C_Post_translation_PSTA_sec_Ssa1_Ydj1_Snl1_complex
   H2O + ATP + YCL035C_translocate_1 → H+ + phosphate + ADP + YCL035C_translocate_2  (cytoplasm)

14377. YCL035C_Post_translation_PSTA_sec_SEC61SEC63C_complex
   YCL035C_translocate_2 → YCL035C_translocate_3  (cytoplasm)

14378. YCL038C_Post_translation_PSTA_sec_RAC_complex
   YCL038C_peptide → YCL038C_translocate_1  (cytoplasm)

14379. YCL038C_Post_translation_PSTA_sec_Ssa1_Ydj1_Snl1_complex
   H2O + ATP + YCL038C_translocate_1 → H+ + phosphate + ADP + YCL038C_translocate_2  (cytoplasm)

14380. YCL038C_Post_translation_PSTA_sec_SEC61SEC63C_complex
   YCL038C_translocate_2 → YCL038C_translocate_3  (cytoplasm)

14381. YCL040W folding into c (YCL040W_folding_c)
   YCL040W_peptide → YCL040W_folding  (cytoplasm)

14382. YCL040W Misfolding (YCL040W_misfold_c)
   YCL040W_folding → YCL040W_misfolding  (cytoplasm)

14383. YCL040W Misfolding (YCL040W_degradation_misfolding_c)
   YCL040W_misfolding → YCL040W_subunit  (cytoplasm)

14384. r_YCL040W_subunit_degradation
   650 H2O + 650 ATP + YCL040W_subunit → 650 H+ + 650 phosphate + 33 L-glutamate + 15 L-methionine + 31 L-alanine + 19 L-glutamine + 650 ADP + 32 L-aspartate + 38 L-glycine + 22 L-arginine + 15 L-asparagine + 33 L-serine + 7 L-cysteine + 15 L-histidine + 27 L-isoleucine + 22 L-proline + 36 L-threonine + 2 L-tryptophan + 13 L-tyrosine + 59 L-leucine + 32 L-lysine + 19 L-phenylalanine + 31 L-valine  (cytoplasm)

14385. YCL043C signal peptide recognition (YCL043C_co_translation_TC_sec_SRPC_complex)
   YCL043C_peptide → YCL043C_translocate_1  (cytoplasm)

14386. YCL043C signal peptide recognition (YCL043C_co_translation_TC_sec_SRC_complex)
   YCL043C_translocate_1 → YCL043C_translocate_2  (cytoplasm)

14387. Biding of YCL043C-SRPC-SRC to the translocator SEC61C SRCPC and SRC dissociation (YCL043C_co_translation_TC_sec_SEC61C_complex)
   2 H2O + 2 GTP + YCL043C_translocate_2 → H+ + 2 phosphate + 2 GDP + YCL043C_translocate_3  (cytoplasm)

14388. Biding of YCL043C-SRPC-SRC to the translocator SEC61C alternative SRCPC and SRC dissociation (YCL043C_co_translation_TC_sec_SSH1C_complex)
   2 H2O + 2 GTP + YCL043C_translocate_2 → H+ + 2 phosphate + 2 GDP + YCL043C_translocate_3  (cytoplasm)

14389. YCL052C signal peptide recognition (YCL052C_co_translation_TC_sec_SRPC_complex)
   YCL052C_peptide → YCL052C_translocate_1  (cytoplasm)

14390. YCL052C signal peptide recognition (YCL052C_co_translation_TC_sec_SRC_complex)
   YCL052C_translocate_1 → YCL052C_translocate_2  (cytoplasm)

14391. Biding of YCL052C-SRPC-SRC to the translocator SEC61C SRCPC and SRC dissociation (YCL052C_co_translation_TC_sec_SEC61C_complex)
   2 H2O + 2 GTP + YCL052C_translocate_2 → H+ + 2 phosphate + 2 GDP + YCL052C_translocate_3  (cytoplasm)

14392. Biding of YCL052C-SRPC-SRC to the translocator SEC61C alternative SRCPC and SRC dissociation (YCL052C_co_translation_TC_sec_SSH1C_complex)
   2 H2O + 2 GTP + YCL052C_translocate_2 → H+ + 2 phosphate + 2 GDP + YCL052C_translocate_3  (cytoplasm)

14393. YCL069W signal peptide recognition (YCL069W_co_translation_TC_sec_SRPC_complex)
   YCL069W_peptide → YCL069W_translocate_1  (cytoplasm)

14394. YCL069W signal peptide recognition (YCL069W_co_translation_TC_sec_SRC_complex)
   YCL069W_translocate_1 → YCL069W_translocate_2  (cytoplasm)

14395. Biding of YCL069W-SRPC-SRC to the translocator SEC61C SRCPC and SRC dissociation (YCL069W_co_translation_TC_sec_SEC61C_complex)
   2 H2O + 2 GTP + YCL069W_translocate_2 → H+ + 2 phosphate + 2 GDP + YCL069W_translocate_3  (cytoplasm)

14396. Biding of YCL069W-SRPC-SRC to the translocator SEC61C alternative SRCPC and SRC dissociation (YCL069W_co_translation_TC_sec_SSH1C_complex)
   2 H2O + 2 GTP + YCL069W_translocate_2 → H+ + 2 phosphate + 2 GDP + YCL069W_translocate_3  (cytoplasm)

14397. YCR005C folding into c (YCR005C_folding_c)
   YCR005C_peptide → YCR005C_folding  (cytoplasm)

14398. YCR005C Misfolding (YCR005C_misfold_c)
   YCR005C_folding → YCR005C_misfolding  (cytoplasm)

14399. YCR005C Misfolding (YCR005C_degradation_misfolding_c)
   YCR005C_misfolding → YCR005C_subunit  (cytoplasm)

14400. r_YCR005C_subunit_degradation
   598 H2O + 598 ATP + YCR005C_subunit → 598 H+ + 598 phosphate + 30 L-glutamate + 9 L-methionine + 32 L-alanine + 17 L-glutamine + 598 ADP + 28 L-aspartate + 32 L-glycine + 18 L-arginine + 18 L-asparagine + 42 L-serine + 13 L-histidine + 21 L-isoleucine + 22 L-proline + 18 L-threonine + 6 L-tryptophan + 22 L-tyrosine + 53 L-leucine + 32 L-lysine + 16 L-phenylalanine + 32 L-valine  (cytoplasm)

14401. YCR010C_Post_translation_PSTA_sec_RAC_complex
   YCR010C_peptide → YCR010C_translocate_1  (cytoplasm)

14402. YCR010C_Post_translation_PSTA_sec_Ssa1_Ydj1_Snl1_complex
   H2O + ATP + YCR010C_translocate_1 → H+ + phosphate + ADP + YCR010C_translocate_2  (cytoplasm)

14403. YCR010C_Post_translation_PSTA_sec_SEC61SEC63C_complex
   YCR010C_translocate_2 → YCR010C_translocate_3  (cytoplasm)

14404. YCR011C signal peptide recognition (YCR011C_co_translation_TC_sec_SRPC_complex)
   YCR011C_peptide → YCR011C_translocate_1  (cytoplasm)

14405. YCR011C signal peptide recognition (YCR011C_co_translation_TC_sec_SRC_complex)
   YCR011C_translocate_1 → YCR011C_translocate_2  (cytoplasm)

14406. Biding of YCR011C-SRPC-SRC to the translocator SEC61C SRCPC and SRC dissociation (YCR011C_co_translation_TC_sec_SEC61C_complex)
   2 H2O + 2 GTP + YCR011C_translocate_2 → H+ + 2 phosphate + 2 GDP + YCR011C_translocate_3  (cytoplasm)

14407. Biding of YCR011C-SRPC-SRC to the translocator SEC61C alternative SRCPC and SRC dissociation (YCR011C_co_translation_TC_sec_SSH1C_complex)
   2 H2O + 2 GTP + YCR011C_translocate_2 → H+ + 2 phosphate + 2 GDP + YCR011C_translocate_3  (cytoplasm)

14408. YCR012W folding into c (YCR012W_folding_c)
   YCR012W_peptide → YCR012W_folding  (cytoplasm)

14409. YCR012W Misfolding (YCR012W_misfold_c)
   YCR012W_folding → YCR012W_misfolding  (cytoplasm)

14410. YCR012W Misfolding (YCR012W_degradation_misfolding_c)
   YCR012W_misfolding → YCR012W_subunit  (cytoplasm)

14411. r_YCR012W_subunit_degradation
   540 H2O + 540 ATP + YCR012W_subunit → 540 H+ + 540 phosphate + 29 L-glutamate + 5 L-methionine + 43 L-alanine + 8 L-glutamine + 540 ADP + 26 L-aspartate + 37 L-glycine + 13 L-arginine + 14 L-asparagine + 26 L-serine + L-cysteine + 8 L-histidine + 23 L-isoleucine + 17 L-proline + 18 L-threonine + 2 L-tryptophan + 7 L-tyrosine + 41 L-leucine + 42 L-lysine + 19 L-phenylalanine + 38 L-valine  (cytoplasm)

14412. YCR024C_A signal peptide recognition (YCR024C_A_co_translation_TC_sec_SRPC_complex)
   YCR024C_A_peptide → YCR024C_A_translocate_1  (cytoplasm)

14413. YCR024C_A signal peptide recognition (YCR024C_A_co_translation_TC_sec_SRC_complex)
   YCR024C_A_translocate_1 → YCR024C_A_translocate_2  (cytoplasm)

14414. Biding of YCR024C_A-SRPC-SRC to the translocator SEC61C SRCPC and SRC dissociation (YCR024C_A_co_translation_TC_sec_SEC61C_complex)
   2 H2O + 2 GTP + YCR024C_A_translocate_2 → H+ + 2 phosphate + 2 GDP + YCR024C_A_translocate_3  (cytoplasm)

14415. Biding of YCR024C_A-SRPC-SRC to the translocator SEC61C alternative SRCPC and SRC dissociation (YCR024C_A_co_translation_TC_sec_SSH1C_complex)
   2 H2O + 2 GTP + YCR024C_A_translocate_2 → H+ + 2 phosphate + 2 GDP + YCR024C_A_translocate_3  (cytoplasm)

14416. YCR028C signal peptide recognition (YCR028C_co_translation_TC_sec_SRPC_complex)
   YCR028C_peptide → YCR028C_translocate_1  (cytoplasm)

14417. YCR028C signal peptide recognition (YCR028C_co_translation_TC_sec_SRC_complex)
   YCR028C_translocate_1 → YCR028C_translocate_2  (cytoplasm)

14418. Biding of YCR028C-SRPC-SRC to the translocator SEC61C SRCPC and SRC dissociation (YCR028C_co_translation_TC_sec_SEC61C_complex)
   2 H2O + 2 GTP + YCR028C_translocate_2 → H+ + 2 phosphate + 2 GDP + YCR028C_translocate_3  (cytoplasm)

14419. Biding of YCR028C-SRPC-SRC to the translocator SEC61C alternative SRCPC and SRC dissociation (YCR028C_co_translation_TC_sec_SSH1C_complex)
   2 H2O + 2 GTP + YCR028C_translocate_2 → H+ + 2 phosphate + 2 GDP + YCR028C_translocate_3  (cytoplasm)

14420. YCR034W_Post_translation_PSTA_sec_RAC_complex
   YCR034W_peptide → YCR034W_translocate_1  (cytoplasm)

14421. YCR034W_Post_translation_PSTA_sec_Ssa1_Ydj1_Snl1_complex
   H2O + ATP + YCR034W_translocate_1 → H+ + phosphate + ADP + YCR034W_translocate_2  (cytoplasm)

14422. YCR034W_Post_translation_PSTA_sec_SEC61SEC63C_complex
   YCR034W_translocate_2 → YCR034W_translocate_3  (cytoplasm)

14423. YCR036W folding into c (YCR036W_folding_c)
   YCR036W_peptide → YCR036W_folding  (cytoplasm)

14424. YCR036W Misfolding (YCR036W_misfold_c)
   YCR036W_folding → YCR036W_misfolding  (cytoplasm)

14425. YCR036W Misfolding (YCR036W_degradation_misfolding_c)
   YCR036W_misfolding → YCR036W_subunit  (cytoplasm)

14426. r_YCR036W_subunit_degradation
   432 H2O + 432 ATP + YCR036W_subunit → 432 H+ + 432 phosphate + 28 L-glutamate + 7 L-methionine + 18 L-alanine + 13 L-glutamine + 432 ADP + 18 L-aspartate + 29 L-glycine + 12 L-arginine + 17 L-asparagine + 18 L-serine + 4 L-cysteine + 6 L-histidine + 26 L-isoleucine + 13 L-proline + 22 L-threonine + 2 L-tryptophan + 10 L-tyrosine + 30 L-leucine + 23 L-lysine + 14 L-phenylalanine + 24 L-valine  (cytoplasm)

14427. YCR037C_Post_translation_PSTA_sec_RAC_complex
   YCR037C_peptide → YCR037C_translocate_1  (cytoplasm)

14428. YCR037C_Post_translation_PSTA_sec_Ssa1_Ydj1_Snl1_complex
   H2O + ATP + YCR037C_translocate_1 → H+ + phosphate + ADP + YCR037C_translocate_2  (cytoplasm)

14429. YCR037C_Post_translation_PSTA_sec_SEC61SEC63C_complex
   YCR037C_translocate_2 → YCR037C_translocate_3  (cytoplasm)

14430. YCR048W_Post_translation_PSTA_sec_RAC_complex
   YCR048W_peptide → YCR048W_translocate_1  (cytoplasm)

14431. YCR048W_Post_translation_PSTA_sec_Ssa1_Ydj1_Snl1_complex
   H2O + ATP + YCR048W_translocate_1 → H+ + phosphate + ADP + YCR048W_translocate_2  (cytoplasm)

14432. YCR048W_Post_translation_PSTA_sec_SEC61SEC63C_complex
   YCR048W_translocate_2 → YCR048W_translocate_3  (cytoplasm)

14433. YCR068W signal peptide recognition (YCR068W_co_translation_TC_sec_SRPC_complex)
   YCR068W_peptide → YCR068W_translocate_1  (cytoplasm)

14434. YCR068W signal peptide recognition (YCR068W_co_translation_TC_sec_SRC_complex)
   YCR068W_translocate_1 → YCR068W_translocate_2  (cytoplasm)

14435. Biding of YCR068W-SRPC-SRC to the translocator SEC61C SRCPC and SRC dissociation (YCR068W_co_translation_TC_sec_SEC61C_complex)
   2 H2O + 2 GTP + YCR068W_translocate_2 → H+ + 2 phosphate + 2 GDP + YCR068W_translocate_3  (cytoplasm)

14436. Biding of YCR068W-SRPC-SRC to the translocator SEC61C alternative SRCPC and SRC dissociation (YCR068W_co_translation_TC_sec_SSH1C_complex)
   2 H2O + 2 GTP + YCR068W_translocate_2 → H+ + 2 phosphate + 2 GDP + YCR068W_translocate_3  (cytoplasm)

14437. YCR075C_Post_translation_PSTA_sec_RAC_complex
   YCR075C_peptide → YCR075C_translocate_1  (cytoplasm)

14438. YCR075C_Post_translation_PSTA_sec_Ssa1_Ydj1_Snl1_complex
   H2O + ATP + YCR075C_translocate_1 → H+ + phosphate + ADP + YCR075C_translocate_2  (cytoplasm)

14439. YCR075C_Post_translation_PSTA_sec_SEC61SEC63C_complex
   YCR075C_translocate_2 → YCR075C_translocate_3  (cytoplasm)

14440. YCR083W_Post_translation_PSTA_sec_RAC_complex
   YCR083W_peptide → YCR083W_translocate_1  (cytoplasm)

14441. YCR083W_Post_translation_PSTA_sec_Ssa1_Ydj1_Snl1_complex
   H2O + ATP + YCR083W_translocate_1 → H+ + phosphate + ADP + YCR083W_translocate_2  (cytoplasm)

14442. YCR083W_Post_translation_PSTA_sec_SEC61SEC63C_complex
   YCR083W_translocate_2 → YCR083W_translocate_3  (cytoplasm)

14443. YCR098C_Post_translation_PSTA_sec_RAC_complex
   YCR098C_peptide → YCR098C_translocate_1  (cytoplasm)

14444. YCR098C_Post_translation_PSTA_sec_Ssa1_Ydj1_Snl1_complex
   H2O + ATP + YCR098C_translocate_1 → H+ + phosphate + ADP + YCR098C_translocate_2  (cytoplasm)

14445. YCR098C_Post_translation_PSTA_sec_SEC61SEC63C_complex
   YCR098C_translocate_2 → YCR098C_translocate_3  (cytoplasm)

14446. YCR105W folding into c (YCR105W_folding_c)
   YCR105W_peptide → YCR105W_folding  (cytoplasm)

14447. YCR105W Misfolding (YCR105W_misfold_c)
   YCR105W_folding → YCR105W_misfolding  (cytoplasm)

14448. YCR105W Misfolding (YCR105W_degradation_misfolding_c)
   YCR105W_misfolding → YCR105W_subunit  (cytoplasm)

14449. r_YCR105W_subunit_degradation
   469 H2O + 469 ATP + YCR105W_subunit → 469 H+ + 469 phosphate + 23 L-glutamate + 10 L-methionine + 21 L-alanine + 8 L-glutamine + 469 ADP + 18 L-aspartate + 39 L-glycine + 11 L-arginine + 11 L-asparagine + 29 L-serine + 10 L-cysteine + 14 L-histidine + 29 L-isoleucine + 16 L-proline + 8 L-threonine + 5 L-tryptophan + 9 L-tyrosine + 28 L-leucine + 29 L-lysine + 13 L-phenylalanine + 31 L-valine  (cytoplasm)

14450. YCR107W folding into c (YCR107W_folding_c)
   YCR107W_peptide → YCR107W_folding  (cytoplasm)

14451. YCR107W Misfolding (YCR107W_misfold_c)
   YCR107W_folding → YCR107W_misfolding  (cytoplasm)

14452. YCR107W Misfolding (YCR107W_degradation_misfolding_c)
   YCR107W_misfolding → YCR107W_subunit  (cytoplasm)

14453. r_YCR107W_subunit_degradation
   471 H2O + 471 ATP + YCR107W_subunit → 471 H+ + 471 phosphate + 25 L-glutamate + 9 L-methionine + 29 L-alanine + 11 L-glutamine + 471 ADP + 21 L-aspartate + 25 L-glycine + 18 L-arginine + 21 L-asparagine + 34 L-serine + 2 L-cysteine + 6 L-histidine + 29 L-isoleucine + 9 L-proline + 14 L-threonine + 8 L-tryptophan + 14 L-tyrosine + 26 L-leucine + 26 L-lysine + 17 L-phenylalanine + 20 L-valine  (cytoplasm)

14454. YDL015C_Post_translation_PSTA_sec_RAC_complex
   YDL015C_peptide → YDL015C_translocate_1  (cytoplasm)

14455. YDL015C_Post_translation_PSTA_sec_Ssa1_Ydj1_Snl1_complex
   H2O + ATP + YDL015C_translocate_1 → H+ + phosphate + ADP + YDL015C_translocate_2  (cytoplasm)

14456. YDL015C_Post_translation_PSTA_sec_SEC61SEC63C_complex
   YDL015C_translocate_2 → YDL015C_translocate_3  (cytoplasm)

14457. YDL022W folding into c (YDL022W_folding_c)
   YDL022W_peptide → YDL022W_folding  (cytoplasm)

14458. YDL022W Misfolding (YDL022W_misfold_c)
   YDL022W_folding → YDL022W_misfolding  (cytoplasm)

14459. YDL022W Misfolding (YDL022W_degradation_misfolding_c)
   YDL022W_misfolding → YDL022W_subunit  (cytoplasm)

14460. r_YDL022W_subunit_degradation
   508 H2O + 508 ATP + YDL022W_subunit → 508 H+ + 508 phosphate + 33 L-glutamate + 7 L-methionine + 32 L-alanine + 13 L-glutamine + 508 ADP + 17 L-aspartate + 34 L-glycine + 13 L-arginine + 19 L-asparagine + 24 L-serine + 10 L-cysteine + 12 L-histidine + 27 L-isoleucine + 14 L-proline + 17 L-threonine + 6 L-tryptophan + 10 L-tyrosine + 32 L-leucine + 22 L-lysine + 15 L-phenylalanine + 35 L-valine  (cytoplasm)

14461. YDL024C signal peptide recognition (YDL024C_co_translation_TC_sec_SRPC_complex)
   YDL024C_peptide → YDL024C_translocate_1  (cytoplasm)

14462. YDL024C signal peptide recognition (YDL024C_co_translation_TC_sec_SRC_complex)
   YDL024C_translocate_1 → YDL024C_translocate_2  (cytoplasm)

14463. Biding of YDL024C-SRPC-SRC to the translocator SEC61C SRCPC and SRC dissociation (YDL024C_co_translation_TC_sec_SEC61C_complex)
   2 H2O + 2 GTP + YDL024C_translocate_2 → H+ + 2 phosphate + 2 GDP + YDL024C_translocate_3  (cytoplasm)

14464. Biding of YDL024C-SRPC-SRC to the translocator SEC61C alternative SRCPC and SRC dissociation (YDL024C_co_translation_TC_sec_SSH1C_complex)
   2 H2O + 2 GTP + YDL024C_translocate_2 → H+ + 2 phosphate + 2 GDP + YDL024C_translocate_3  (cytoplasm)

14465. YDL040C folding into c (YDL040C_folding_c)
   YDL040C_peptide → YDL040C_folding  (cytoplasm)

14466. YDL040C Misfolding (YDL040C_misfold_c)
   YDL040C_folding → YDL040C_misfolding  (cytoplasm)

14467. YDL040C Misfolding (YDL040C_degradation_misfolding_c)
   YDL040C_misfolding → YDL040C_subunit  (cytoplasm)

14468. r_YDL040C_subunit_degradation
   1110 H2O + 1110 ATP + YDL040C_subunit → 1110 H+ + 1110 phosphate + 60 L-glutamate + 17 L-methionine + 61 L-alanine + 36 L-glutamine + 1110 ADP + 59 L-aspartate + 34 L-glycine + 37 L-arginine + 47 L-asparagine + 58 L-serine + 8 L-cysteine + 12 L-histidine + 44 L-isoleucine + 29 L-proline + 29 L-threonine + 8 L-tryptophan + 47 L-tyrosine + 99 L-leucine + 96 L-lysine + 41 L-phenylalanine + 33 L-valine  (cytoplasm)

14469. YDL045C folding into c (YDL045C_folding_c)
   YDL045C_peptide → YDL045C_folding  (cytoplasm)

14470. YDL045C Misfolding (YDL045C_misfold_c)
   YDL045C_folding → YDL045C_misfolding  (cytoplasm)

14471. YDL045C Misfolding (YDL045C_degradation_misfolding_c)
   YDL045C_misfolding → YDL045C_subunit  (cytoplasm)

14472. r_YDL045C_subunit_degradation
   397 H2O + 397 ATP + YDL045C_subunit → 397 H+ + 397 phosphate + 23 L-glutamate + 6 L-methionine + 15 L-alanine + 14 L-glutamine + 397 ADP + 16 L-aspartate + 15 L-glycine + 15 L-arginine + 17 L-asparagine + 27 L-serine + 5 L-cysteine + 7 L-histidine + 24 L-isoleucine + 15 L-proline + 14 L-threonine + 7 L-tryptophan + 15 L-tyrosine + 30 L-leucine + 13 L-lysine + 20 L-phenylalanine + 9 L-valine  (cytoplasm)

14473. YDL052C signal peptide recognition (YDL052C_co_translation_TC_sec_SRPC_complex)
   YDL052C_peptide → YDL052C_translocate_1  (cytoplasm)

14474. YDL052C signal peptide recognition (YDL052C_co_translation_TC_sec_SRC_complex)
   YDL052C_translocate_1 → YDL052C_translocate_2  (cytoplasm)

14475. Biding of YDL052C-SRPC-SRC to the translocator SEC61C SRCPC and SRC dissociation (YDL052C_co_translation_TC_sec_SEC61C_complex)
   2 H2O + 2 GTP + YDL052C_translocate_2 → H+ + 2 phosphate + 2 GDP + YDL052C_translocate_3  (cytoplasm)

14476. Biding of YDL052C-SRPC-SRC to the translocator SEC61C alternative SRCPC and SRC dissociation (YDL052C_co_translation_TC_sec_SSH1C_complex)
   2 H2O + 2 GTP + YDL052C_translocate_2 → H+ + 2 phosphate + 2 GDP + YDL052C_translocate_3  (cytoplasm)

14477. YDL055C folding into c (YDL055C_folding_c)
   YDL055C_peptide → YDL055C_folding  (cytoplasm)

14478. YDL055C Misfolding (YDL055C_misfold_c)
   YDL055C_folding → YDL055C_misfolding  (cytoplasm)

14479. YDL055C Misfolding (YDL055C_degradation_misfolding_c)
   YDL055C_misfolding → YDL055C_subunit  (cytoplasm)

14480. r_YDL055C_subunit_degradation
   469 H2O + 469 ATP + YDL055C_subunit → 469 H+ + 469 phosphate + 25 L-glutamate + 7 L-methionine + 18 L-alanine + 5 L-glutamine + 469 ADP + 19 L-aspartate + 30 L-glycine + 10 L-arginine + 19 L-asparagine + 17 L-serine + 3 L-cysteine + 6 L-histidine + 30 L-isoleucine + 22 L-proline + 23 L-threonine + 3 L-tryptophan + 10 L-tyrosine + 34 L-leucine + 30 L-lysine + 12 L-phenylalanine + 39 L-valine  (cytoplasm)

14481. YDL090C folding into c (YDL090C_folding_c)
   YDL090C_peptide → YDL090C_folding  (cytoplasm)

14482. YDL090C Misfolding (YDL090C_misfold_c)
   YDL090C_folding → YDL090C_misfolding  (cytoplasm)

14483. YDL090C Misfolding (YDL090C_degradation_misfolding_c)
   YDL090C_misfolding → YDL090C_subunit  (cytoplasm)

14484. r_YDL090C_subunit_degradation
   560 H2O + 560 ATP + YDL090C_subunit → 560 H+ + 560 phosphate + 26 L-glutamate + 9 L-methionine + 29 L-alanine + 14 L-glutamine + 560 ADP + 26 L-aspartate + 32 L-glycine + 21 L-arginine + 19 L-asparagine + 34 L-serine + 15 L-cysteine + 10 L-histidine + 27 L-isoleucine + 19 L-proline + 20 L-threonine + 7 L-tryptophan + 19 L-tyrosine + 45 L-leucine + 25 L-lysine + 14 L-phenylalanine + 21 L-valine  (cytoplasm)

14485. YDL093W_Post_translation_PSTA_sec_RAC_complex
   YDL093W_peptide → YDL093W_translocate_1  (cytoplasm)

14486. YDL093W_Post_translation_PSTA_sec_Ssa1_Ydj1_Snl1_complex
   H2O + ATP + YDL093W_translocate_1 → H+ + phosphate + ADP + YDL093W_translocate_2  (cytoplasm)

14487. YDL093W_Post_translation_PSTA_sec_SEC61SEC63C_complex
   YDL093W_translocate_2 → YDL093W_translocate_3  (cytoplasm)

14488. YDL095W_Post_translation_PSTA_sec_RAC_complex
   YDL095W_peptide → YDL095W_translocate_1  (cytoplasm)

14489. YDL095W_Post_translation_PSTA_sec_Ssa1_Ydj1_Snl1_complex
   H2O + ATP + YDL095W_translocate_1 → H+ + phosphate + ADP + YDL095W_translocate_2  (cytoplasm)

14490. YDL095W_Post_translation_PSTA_sec_SEC61SEC63C_complex
   YDL095W_translocate_2 → YDL095W_translocate_3  (cytoplasm)

14491. YDL100C folding into c (YDL100C_folding_c)
   YDL100C_peptide → YDL100C_folding  (cytoplasm)

14492. YDL100C Misfolding (YDL100C_misfold_c)
   YDL100C_folding → YDL100C_misfolding  (cytoplasm)

14493. YDL100C Misfolding (YDL100C_degradation_misfolding_c)
   YDL100C_misfolding → YDL100C_subunit  (cytoplasm)

14494. r_YDL100C_subunit_degradation
   460 H2O + 460 ATP + YDL100C_subunit → 460 H+ + 460 phosphate + 25 L-glutamate + 14 L-methionine + 18 L-alanine + 17 L-glutamine + 460 ADP + 25 L-aspartate + 27 L-glycine + 9 L-arginine + 23 L-asparagine + 23 L-serine + 7 L-cysteine + 7 L-histidine + 22 L-isoleucine + 11 L-proline + 23 L-threonine + 2 L-tryptophan + 6 L-tyrosine + 39 L-leucine + 24 L-lysine + 17 L-phenylalanine + 16 L-valine  (cytoplasm)

14495. sec_Get3_complex_formation
   2 YDL100C_folding → sec_Get3_complex  (cytoplasm)

14496. YDL103C folding into c (YDL103C_folding_c)
   YDL103C_peptide → YDL103C_folding  (cytoplasm)

14497. YDL103C Misfolding (YDL103C_misfold_c)
   YDL103C_folding → YDL103C_misfolding  (cytoplasm)

14498. YDL103C Misfolding (YDL103C_degradation_misfolding_c)
   YDL103C_misfolding → YDL103C_subunit  (cytoplasm)

14499. r_YDL103C_subunit_degradation
   620 H2O + 620 ATP + YDL103C_subunit → 620 H+ + 620 phosphate + 36 L-glutamate + 8 L-methionine + 28 L-alanine + 18 L-glutamine + 620 ADP + 28 L-aspartate + 36 L-glycine + 16 L-arginine + 25 L-asparagine + 35 L-serine + 7 L-cysteine + 8 L-histidine + 28 L-isoleucine + 21 L-proline + 19 L-threonine + 5 L-tryptophan + 17 L-tyrosine + 49 L-leucine + 48 L-lysine + 21 L-phenylalanine + 25 L-valine  (cytoplasm)

14500. YDL141W folding into c (YDL141W_folding_c)
   YDL141W_peptide → YDL141W_folding  (cytoplasm)

14501. YDL141W Misfolding (YDL141W_misfold_c)
   YDL141W_folding → YDL141W_misfolding  (cytoplasm)

14502. YDL141W Misfolding (YDL141W_degradation_misfolding_c)
   YDL141W_misfolding → YDL141W_subunit  (cytoplasm)

14503. r_YDL141W_subunit_degradation
   897 H2O + 897 ATP + YDL141W_subunit → 897 H+ + 897 phosphate + 34 L-glutamate + 15 L-methionine + 42 L-alanine + 26 L-glutamine + 897 ADP + 28 L-aspartate + 51 L-glycine + 22 L-arginine + 49 L-asparagine + 51 L-serine + 9 L-cysteine + 15 L-histidine + 32 L-isoleucine + 40 L-proline + 46 L-threonine + 5 L-tryptophan + 32 L-tyrosine + 71 L-leucine + 36 L-lysine + 34 L-phenylalanine + 53 L-valine  (cytoplasm)

14504. YDL166C folding into c (YDL166C_folding_c)
   YDL166C_peptide → YDL166C_folding  (cytoplasm)

14505. YDL166C Misfolding (YDL166C_misfold_c)
   YDL166C_folding → YDL166C_misfolding  (cytoplasm)

14506. YDL166C Misfolding (YDL166C_degradation_misfolding_c)
   YDL166C_misfolding → YDL166C_subunit  (cytoplasm)

14507. r_YDL166C_subunit_degradation
   256 H2O + 256 ATP + YDL166C_subunit → 256 H+ + 256 phosphate + 20 L-glutamate + 6 L-methionine + 6 L-alanine + 5 L-glutamine + 256 ADP + 23 L-aspartate + 11 L-glycine + 10 L-arginine + 11 L-asparagine + 14 L-serine + 4 L-cysteine + 6 L-histidine + 10 L-isoleucine + 7 L-proline + 5 L-threonine + 3 L-tryptophan + 9 L-tyrosine + 15 L-leucine + 12 L-lysine + 4 L-phenylalanine + 17 L-valine  (cytoplasm)

14508. YDL168W folding into c (YDL168W_folding_c)
   YDL168W_peptide → YDL168W_folding  (cytoplasm)

14509. YDL168W Misfolding (YDL168W_misfold_c)
   YDL168W_folding → YDL168W_misfolding  (cytoplasm)

14510. YDL168W Misfolding (YDL168W_degradation_misfolding_c)
   YDL168W_misfolding → YDL168W_subunit  (cytoplasm)